KBase model GCF_000018885.1: Synthesis and degradation of ketone bodies
Organism: Renibacterium salmoninarum ATCC 33209
3 reactions and 4 genes.
The model file names no subsystems; reactions are grouped by the subsystem or pathway that their identifiers have in BiGG, VMH, KEGG or MetaCyc, so a group may be only a fragment of its pathway.

1. (R)-3-Hydroxybutanoate:NAD+ oxidoreductase (rxn00992_c0), EC 1.1.1.30
   NAD + (R)-3-Hydroxybutanoate <-> NADH + H+ + Acetoacetate  (cytosol)
   Genes: RSAL33209_RS13690

2. succinyl-CoA:acetoacetate CoA-transferase (rxn00290_c0), EC 2.8.3.5
   Succinyl-CoA + Acetoacetate <-> Succinate + Acetoacetyl-CoA  (cytosol)
   Genes: RSAL33209_RS02335 or RSAL33209_RS02330

3. (S)-3-hydroxy-3-methylglutaryl-CoA acetoacetate-lyase (acetyl-CoA-forming) (rxn00991_c0), EC 4.1.3.4
   HMG-CoA <-> Acetyl-CoA + Acetoacetate  (cytosol)
   Genes: RSAL33209_RS02345